Glycolysis / Gluconeogenesis in an organism or community that the file does not name
Subsystem of SRR9220240.asm1 (Gibbons-Lab/2021_microbiome_course_data), a genome-scale metabolic model of an organism or community that the file does not name. It holds 32 reactions and 62 genes.
The model file names no subsystems; reactions are grouped by the subsystem or pathway that their identifiers have in BiGG, VMH, KEGG or MetaCyc, so a group may be only a fragment of its pathway.

1. 6-phospho-beta-glucosidase (6PHBG), EC 3.2.1.86
   H2O + Salicin 6-phosphate <=> 2-(Hydroxymethyl)phenol + D-Glucose 6-phosphate  (cytosol)
   Genes: k141_1250_260

2. Glucose-6-phosphate phosphatase (G6PP), EC 3.1.3.58, 3.1.3.9
   D-Glucose 6-phosphate + H2O => D-Glucose + Phosphate  (cytosol)
   Genes: k141_1183_90 or k141_215_33 or k141_629_67

3. GalMr_2
   Alpha D-glucose <=> D-Glucose  (cytosol)

4. Hexokinase (D-glucose:ATP) (HEX1), EC 2.7.1.1, 2.7.1.2
   ATP + D-Glucose => ADP + D-Glucose 6-phosphate + H+  (cytosol)
   Genes: k141_1183_9 or k141_1856_51 or k141_410_93

5. Glucose-6-phosphate isomerase (PGI), EC 5.3.1.9
   D-Glucose 6-phosphate <=> D-Fructose 6-phosphate  (cytosol)
   Genes: k141_1021_9 or k141_934_21

6. Fructose 6-phosphate aldolase (F6PA), EC 4.1.2
   D-Fructose 6-phosphate <=> Dihydroxyacetone + Glyceraldehyde 3-phosphate  (cytosol)
   Genes: k141_1285_81 or k141_629_64

7. Fructose-bisphosphate aldolase (FBA), EC 4.1.2.13
   D-Fructose 1,6-bisphosphate <=> Dihydroxyacetone phosphate + Glyceraldehyde 3-phosphate  (cytosol)
   Genes: k141_1087_155 or k141_1087_156 or k141_1250_286 or k141_1856_127 or k141_505_197

8. Triose-phosphate isomerase (TPI), EC 5.3.1.1
   Dihydroxyacetone phosphate <=> Glyceraldehyde 3-phosphate  (cytosol)
   Genes: k141_1250_287 or k141_1285_50

9. Glyceraldehyde-3-phosphate dehydrogenase (GAPD), EC 1.2.1.12, 1.2.1.59
   Glyceraldehyde 3-phosphate + Nicotinamide adenine dinucleotide + Phosphate <=> 3-Phospho-D-glyceroyl phosphate + H+ + Nicotinamide adenine dinucleotide - reduced  (cytosol)
   Genes: k141_1250_288 or k141_1864_48 or k141_505_191

10. Glyceraldehyde-3-phosphate dehydrogenase (NAD(P)+) (phosphorylating) (GAPDi_nadp), EC 1.2.1.13, 1.2.1.59
   3-Phospho-D-glyceroyl phosphate + H+ + Nicotinamide adenine dinucleotide phosphate - reduced => Glyceraldehyde 3-phosphate + Nicotinamide adenine dinucleotide phosphate + Phosphate  (cytosol)
   Genes: k141_1250_288 or k141_1864_48

11. GD3P2
   Glyceraldehyde 3-phosphate + H2O + Nicotinamide adenine dinucleotide phosphate => 3-Phospho-D-glycerate + 2 H+ + Nicotinamide adenine dinucleotide phosphate - reduced  (cytosol)
   Genes: k141_1918_1

12. Phosphoglycerate kinase (PGK), EC 2.7.2.3
   3-Phospho-D-glycerate + ATP <=> 3-Phospho-D-glyceroyl phosphate + ADP  (cytosol)
   Genes: k141_1250_287

13. Phosphoglycerate mutase (PGM), EC 5.4.2.1, 5.4.2.11, 5.4.2.12
   D-Glycerate 2-phosphate <=> 3-Phospho-D-glycerate  (cytosol)
   Genes: k141_1278_22 or k141_409_81 or k141_494_103

14. Glucose 6 phosphate isomerase (G6PI3), EC 5.3.1.9
   Beta D glucose 6 phosphate <=> D-Fructose 6-phosphate  (cytosol)
   Genes: k141_934_21

15. Phosphofructokinase (PFK), EC 2.7.1.11
   ATP + D-Fructose 6-phosphate => ADP + D-Fructose 1,6-bisphosphate + H+  (cytosol)
   Genes: k141_1285_47 or k141_505_246 or (k141_1285_47 and k141_505_246)

16. Fructose-bisphosphatase (FBP), EC 3.1.3.11
   D-Fructose 1,6-bisphosphate + H2O => D-Fructose 6-phosphate + Phosphate  (cytosol)
   Genes: k141_1097_33 or k141_1250_296 or k141_1285_56 or k141_1625_12 or k141_1625_28 or k141_2010_139

17. Glucose-6-phosphateisomerase,glycosome (PGI1c)
   Alpha-D-glucose 6 phosphate <=> D-Fructose 6-phosphate  (cytosol)
   Genes: k141_934_21

18. Alcohol dehydrogenase (ethanol, NADP) (ALCD2y), EC 1.1.1.1, 1.1.1.184, 1.1.1.2, 1.1.1.21, 1.1.1.71
   Ethanol + Nicotinamide adenine dinucleotide phosphate <=> Acetaldehyde + H+ + Nicotinamide adenine dinucleotide phosphate - reduced  (cytosol)
   Genes: k141_1250_402 or k141_2010_151 or k141_506_16 or k141_728_27

19. Enolase (ENO), EC 4.2.1.11
   D-Glycerate 2-phosphate <=> H2O + Phosphoenolpyruvate  (cytosol)
   Genes: k141_1250_127

20. Pyruvate kinase (PYK), EC 2.7.1.40
   ADP + H+ + Phosphoenolpyruvate => ATP + Pyruvate  (cytosol)
   Genes: k141_410_69 or k141_505_114 or k141_505_293

21. L-lactate dehydrogenase (LDH_L), EC 1.1.1.27
   L-Lactate + Nicotinamide adenine dinucleotide <=> H+ + Nicotinamide adenine dinucleotide - reduced + Pyruvate  (cytosol)
   Genes: k141_1856_37 or k141_409_88 or k141_967_3

22. Pyruvate dehydrogenase (PDH), EC 1.2.1.51, 1.2.4.1, 1.8.1.4, 2.3.1.12
   Coenzyme A + Nicotinamide adenine dinucleotide + Pyruvate => Acetyl-CoA + CO2 + Nicotinamide adenine dinucleotide - reduced  (cytosol)
   Genes: k141_1278_139 or k141_1285_96 or (k141_1086_26 and k141_1278_137) or (k141_1278_138 and k141_1278_139) or (k141_1278_138 and k141_728_47) or (k141_1086_26 and k141_1278_137 and k141_728_47) or (k141_1278_137 and k141_1278_138 and k141_1278_139)

23. Pyruvate-ferredoxin oxidoreductase (POR_syn), EC 1.2.7.1, 1.2.7.11
   Coenzyme A + 2 Oxidized ferredoxin + Pyruvate => Acetyl-CoA + CO2 + 2 Reduced ferredoxin + H+  (cytosol)
   Genes: k141_872_8

24. Phosphoenolpyruvate synthase (PPS), EC 2.7.9.2
   ATP + H2O + Pyruvate => AMP + 2 H+ + Phosphoenolpyruvate + Phosphate  (cytosol)
   Genes: k141_505_266

25. Glucose-1-phosphatase (G1PP), EC 3.1.3.10
   D-Glucose 1-phosphate + H2O => D-Glucose + Phosphate  (cytosol)
   Genes: k141_1097_33 or k141_1183_90 or k141_1285_16

26. Glucose-1-phosphatase (G1PPpp), EC 3.1.3.10
   D-Glucose 1-phosphate + H2O => D-Glucose + Phosphate  (periplasm)
   Genes: k141_2020_165 or k141_412_22

27. Glycine-cleavage complex (GCCc), EC 1.8.1.4
   Dihydrolipolprotein H2S2X + Nicotinamide adenine dinucleotide => H+ + Lipoylprotein S2X + Nicotinamide adenine dinucleotide - reduced  (cytosol)
   Genes: k141_1278_139 or k141_728_47 or (k141_1278_139 and k141_1285_96) or (k141_1250_261 and k141_1250_262 and k141_1278_139)

28. Glucose-1-phosphate adenylyltransferase (GLGC), EC 2.7.7.27
   ATP + D-Glucose 1-phosphate + H+ => ADPglucose + Diphosphate  (cytosol)
   Genes: k141_345_71 or k141_929_103

29. Glucokinase/hexokinase (glc-A) (GLUKA_1)
   ATP + Alpha D-glucose => ADP + Alpha-D-glucose 6 phosphate + H+  (cytosol)
   Genes: k141_410_93

30. Phosphoenolpyruvate carboxykinase (GTP) (PEPCK_re), EC 4.1.1.32
   GTP + Oxaloacetate => CO2 + GDP + Phosphoenolpyruvate  (cytosol)
   Genes: k141_929_136

31. 1,4-alpha-glucan branching enzyme (glycogen -> bglycogen) (GLBRAN2), EC 2.4.1.18
   Glycogen C6H10O5 => Branching glycogen  (cytosol)
   Genes: k141_929_101

32. Glycogen debranching enzyme (bglycogen -> glycogen) (GLDBRAN2), EC 2.4.1.18
   Branching glycogen => Glycogen C6H10O5  (cytosol)
   Genes: k141_929_102

Genes: k141_1250_260, k141_1250_402, k141_2010_151, k141_506_16, k141_728_27, k141_1250_127, k141_1285_81, k141_629_64, k141_1087_155, k141_1087_156, k141_1250_286, k141_1856_127, k141_505_197, k141_1097_33, k141_1250_296, k141_1285_56, k141_1625_12, k141_1625_28, k141_2010_139, k141_1183_90, k141_1285_16, k141_2020_165, k141_412_22, k141_934_21, k141_215_33, k141_629_67, k141_1250_288, k141_1864_48, k141_505_191, k141_1278_139, k141_728_47, k141_1285_96, k141_1250_261, k141_1250_262, k141_1918_1, k141_929_101, k141_929_102, k141_345_71, k141_929_103, k141_410_93, k141_1183_9, k141_1856_51, k141_1856_37, k141_409_88, k141_967_3, k141_1086_26, k141_1278_137, k141_1278_138, k141_929_136, k141_1285_47, k141_505_246, k141_1021_9, k141_1250_287, k141_1278_22, k141_409_81, k141_494_103, k141_872_8, k141_505_266, k141_410_69, k141_505_114, k141_505_293, k141_1285_50